Valine, leucine and isoleucine biosynthesis in Gardnerella sp. KA00735
Subsystem of 1973156.3 (emmamglass/bacterialvaginosis_interactions), a genome-scale metabolic model of Gardnerella sp. KA00735. It holds 3 reactions and 3 genes.
The model file names no subsystems; reactions are grouped by the subsystem or pathway that their identifiers have in BiGG, VMH, KEGG or MetaCyc, so a group may be only a fragment of its pathway.
Identifiers like gvg:HMPREF0421_20896 are KEGG genes, often of other species, which seem to stand in for this genome's matching genes.

reaction | equation | compartment | EC | gene rule | PMID
rxn27667_c: Acetolactate Synthase | Pyruvate + H+ + 2-Oxobutyrate ⇌ CO2 + 2-Aceto-2-hydroxybutanoate | cytosol | 2.2.1.6 | gvg:HMPREF0421_20896 | -
rxn30334_c: (S)-2-acetolactate pyruvate-lyase (carboxylating) | 2 Pyruvate + H+ → CO2 + (2S)-2-hydroxy-2-methyl-3-oxobutanoate | cytosol | 2.2.1.6, 4.1.3.18 | gvg:HMPREF0421_20896 | -
rxn29946_c: Valine--Pyruvate Aminotransferase | L-Valine + Pyruvate ⇌ 3-Methyl-2-oxobutanoate + L-Alanine | cytosol | 2.6.1.66 | gva:HMPREF0424_0819 or gva:HMPREF0424_1311 | -